1261069.4 (emmamglass/bacterialvaginosis_interactions): Lysine biosynthesis
Organism: Gardnerella vaginalis JCP8481A
3 reactions and 6 genes.
The model file names no subsystems; reactions are grouped by the subsystem or pathway that their identifiers have in BiGG, VMH, KEGG or MetaCyc, so a group may be only a fragment of its pathway.
The model names genes by KEGG entries, such as blo:BL1356. These are probably homologs, not this organism's own genes.

reaction | equation | compartment | EC | gene rule | PMID
rxn02011_c: Udp-N-Acetylmuramoyl-L-Alanyl-D-Glutamate:(L)-Meso-2,6-Diaminoheptanedioate Gamma-Ligase (Adp-Forming) | meso-2,6-Diaminopimelate + UDP-N-acetylmuramoyl-L-alanyl-D-glutamate + ATP -> UDP-N-acetylmuramoyl-L-alanyl-D-gamma-glutamyl-meso-2-6-diaminopimelate + ADP + Phosphate + H+ | cytosol | 6.3.2.13 | blo:BL1356 or msub:BK009_00445 or pacd:EGX94_09825 | -
rxn13914_c: UDP-N-acetylmuramoyl-L-alanyl-D-glutamyl-meso-2,6-diaminopimeloyl-D-alanyl-D-alanine synthetase | Ala-Ala + ATP + UDP-N-acetylmuramoyl-L-alanyl-D-gamma-glutamyl-meso-2-6-diaminopimelate <-> UDP-N-acetylmuramoyl-L-alanyl-D-glutamyl-6-carboxy-L-lysyl-D-alanyl- D-alanine + ADP + Phosphate + H+ | cytosol | 6.3.2.10, 6.3.2.15 | gva:HMPREF0424_1105 or slac:SKTS_14590 | -
rxn03086_c: Acetyl-L,L-diaminopimelate aminotransferase | N-acetyl-LL-2,6-diaminopimelate + 2-Oxoglutarate <-> L-2-Acetamido-6-oxopimelate + L-Glutamate | cytosol | 2.6.1.- | sale:EPH95_01990 | -

Genes: blo:BL1356, msub:BK009_00445, pacd:EGX94_09825, gva:HMPREF0424_1105, slac:SKTS_14590, sale:EPH95_01990